One subsystem of Model Exported from COBRA Toolbox (emilpaulitz/PCM), a genome-scale metabolic model of Arabidopsis thaliana: 11 reactions and 4 genes.

1. (1R,6R)-6-hydroxy-2-succinylcyclohexa-2,4-diene-1-carboxylate hydrolyase (2-succinylbenzoate-forming), EC 4.2.1.113
   (1R,6R)-6-Hydroxy-2-succinylcyclohexa-2,4-diene-1-carboxylate -> H2O, water + 2-Succinylbenzoate  (chloroplast)
   Genes: At1g68890/At1g68900
   Note: Imported from aragem model, gpr from Uniprot

2. R12254
   O2, oxygen + 2 1,4-Dihydroxy-2-naphthoate <-> 2 H2O, water + 2 2-Carboxy-1,4-naphthoquinone  (chloroplast)
   Genes: unknown gene
   Note: Modified to account for stoichiometry; Mechanism unknown

3. 1,4-dihydroxy-2-naphthoyl-CoA hydrolase, EC 3.1.2.28
   H2O, water + 1,4-Dihydroxy-2-naphthoyl-CoA <-> CoA + 4 H+, proton + 1,4-Dihydroxy-2-naphthoate  (chloroplast)
   Genes: unknown gene

4. 2-succinyl-5-enolpyruvyl-6-hydroxy-3-cyclohexene-1-carboxylate synthase, EC 2.2.1.9
   alpha-Ketoglutarate, 2-Oxoglutarate + 2 H+, proton + Isochorismate -> CO2, carbon dioxide + 2-Succinyl-5-enolpyruvyl-6-hydroxy-3-cyclohexene-1-carboxylate  (chloroplast)
   Genes: At1g68890/At1g68900
   Note: Imported from aragem model, gpr from Uniprot

5. 2-succinyl-6-hydroxy-2,4-cyclohexadiene-1-carboxylate synthase, EC 4.2.99.20
   2-Succinyl-5-enolpyruvyl-6-hydroxy-3-cyclohexene-1-carboxylate -> Pyruvate + H+, proton + (1R,6R)-6-Hydroxy-2-succinylcyclohexa-2,4-diene-1-carboxylate  (chloroplast)
   Genes: At1g68890/At1g68900
   Note: Imported from aragem model, gpr from Uniprot

6. O-succinylbenzoate:CoA ligase (AMP-forming), EC 6.2.1.26
   Adenosine 5-triphosphate + CoA + 3 H+, proton + 2-Succinylbenzoate -> Diphosphate, Pyrophosphate + Adenosine 5-monophosphate + 2-Succinylbenzoyl-CoA  (chloroplast)
   Genes: AAE14 [At1g30520]
   Note: Imported from aragem model, gpr from Uniprot

7. 4-(2-carboxyphenyl)-4-oxobutanoyl-CoA dehydratase (cyclizing), EC 4.1.3.36
   2-Succinylbenzoyl-CoA -> H2O, water + 1,4-Dihydroxy-2-naphthoyl-CoA  (chloroplast)
   Genes: GRMZM2G060156_T01.CDS or GRMZM2G060156_T02.CDS
   Note: Evidence and GPR from Uniprot or BRENDA

8. dithiothreitol reductase; mechanism unknown; required forphylloquinone biosynthesis
   NADPH + H+, proton + Oxidized dithiothreitol -> NADP+ + Dithiothreitol  (chloroplast)

9. phylloquinone:oxidized-dithiothreitol oxidoreductase, EC 1.17.4.4
   Vitamin K1 epoxide + Dithiothreitol -> H2O, water + Phylloquinone + Oxidized dithiothreitol  (chloroplast)
   Genes: unknown gene

10. peptidyl-glutamate 4-carboxylase (2-methyl-3-phytyl-1,4-naphthoquinone-epoxidizing), EC 4.1.1.90
   O2, oxygen + CO2, carbon dioxide + Phylloquinol + Gla protein precursor -> H2O, water + Vitamin K1 epoxide + Gla protein  (chloroplast)
   Genes: unknown gene

11. recycling of Gla protein precursor; mechanism unknown; required for phylloquinone biosynthesis
   Gla protein -> CO2, carbon dioxide + Gla protein precursor  (chloroplast)

Genes: At1g68890/At1g68900, AAE14, GRMZM2G060156_T01.CDS, GRMZM2G060156_T02.CDS

Subsystem: Phylloquinone biosynthesis